Riboflavin metabolism in Thermotoga neapolitana (strain ATCC 49049 / DSM 4359 / NS-E)
Subsystem of Path2Models BMID000000141116, a genome-scale metabolic model of Thermotoga neapolitana (strain ATCC 49049 / DSM 4359 / NS-E). It holds 12 reactions and 12 genes.
The model assigns no subsystems; reactions are grouped by the KEGG pathway of their KEGG reaction, so a group may be only a fragment of its pathway. Arrows are two-way because the pipeline did not curate directions.

- H(+) + ATP + flavin mononucleotide ⇌ diphosphate(3-) + FAD in the intracellular. ATP:FMN adenylyltransferase (EC 2.7.7.2), encoded by CTN_1718 or MetaCyc_GJFG_1765_MONOMER.
- 3 H2O + GTP ⇌ 2 H(+) + diphosphate(3-) + formate + 2,5-diamino-4-hydroxy-6-(5-phosphonatoribosylamino)pyrimidine(3-) in the intracellular. GTP 7,8-8,9-dihydrolase (diphosphate-forming) (EC 3.5.4.25), encoded by CTN_0758 or MetaCyc_GJFG_679_MONOMER or MetaCyc_GJFG_785_MONOMER.
- H(+) + H2O + 2,5-diamino-4-hydroxy-6-(5-phosphonatoribosylamino)pyrimidine(3-) ⇌ NH4(+) + 5-amino-6-(5-phospho-D-ribosylamino)uracil in the intracellular. 2,5-Diamino-6-hydroxy-4-(5-phosphoribosylamino)-pyrimidine 2-aminohydrolase (EC 3.5.4.26), encoded by CTN_0760 or MetaCyc_GJFG_787_MONOMER.
- H(+) + 5-amino-6-(5-phospho-D-ribosylamino)uracil + NADPH ⇌ 5-amino-6-(5-phospho-D-ribitylamino)uracil + NADP(+) in the intracellular. 5-amino-6-(5-phosphoribitylamino)uracil:NADP+ 1'-oxidoreductase (EC 1.1.1.193), encoded by CTN_0760 or MetaCyc_GJFG_787_MONOMER.
- 5-amino-6-(D-ribitylamino)uracil + phosphate ⇌ 5-amino-6-(5-phospho-D-ribitylamino)uracil + H2O in the intracellular. R07280 (EC 3.1.3.-), no gene assigned.
- 2 H(+) + flavin mononucleotide + NADPH ⇌ FMNH2 + NADP(+) in the intracellular. FMNH2:NADP+ oxidoreductase (EC 1.5.1.-, 1.5.1.29, 1.5.1.38, 1.5.1.39), encoded by MetaCyc_GJFG_700_MONOMER.
- H(+) + 1-deoxy-L-glycero-tetrulose 4-phosphate + formate ⇌ D-ribulose 5-phosphate(2-) in the intracellular. D-ribulose 5-phosphate formate-lyase (L-3,4-dihydroxybutan-2-one 4-phosphate-forming) (EC 4.1.99.12), encoded by CTN_0758 or MetaCyc_GJFG_785_MONOMER.
- H(+) + flavin mononucleotide + ADP ⇌ riboflavin + ATP in the intracellular. ATP:riboflavin 5'-phosphotransferase (EC 2.7.1.26), encoded by CTN_1718 or MetaCyc_GJFG_1765_MONOMER.
- H(+) + riboflavin + 5-amino-6-(D-ribitylamino)uracil ⇌ H(+) + 2 6,7-dimethyl-8-(1-D-ribityl)lumazine in the intracellular. 6,7-Dimethyl-8-(1-D-ribityl)lumazine:6,7-dimethyl-8-(1-D-ribityl)lumazine 2,3-butanediyltransferase (EC 2.5.1.9), encoded by CTN_0759 or MetaCyc_GJFG_786_MONOMER.
- H(+) + 6,7-dimethyl-8-(1-D-ribityl)lumazine + 2 H2O + phosphate ⇌ H(+) + 1-deoxy-L-glycero-tetrulose 4-phosphate + 5-amino-6-(D-ribitylamino)uracil in the intracellular. 5-amino-6-(D-ribitylamino)uracil butanedionetransferase (EC 2.5.1.78, 2.5.1.9), encoded by CTN_0757 or MetaCyc_GJFG_784_MONOMER.
- H(+) + CDP + flavin mononucleotide ⇌ riboflavin + CTP(3-) in the intracellular. CTP:riboflavin 5'-phosphotransferase (EC 2.7.1.161), encoded by CTN_1718.
- 3 H2O + GTP ⇌ 2 H(+) + 2-amino-5-formylamino-6-(1-D-ribosylamino)pyrimidin-4(3H)-one 5'-phosphate + 2 phosphate in the intracellular. GTP 8,9-hydrolase (phosphate-forming) (EC 3.5.4.29), encoded by MetaCyc_GJFG_679_MONOMER.